One subsystem of 1496.5999.PATRIC.KEGGprot.bhi (csbl/cdifficile_diet_interactions), a genome-scale metabolic model of an organism or community that the file does not name: 12 reactions and 17 genes.
The model file names no subsystems; reactions are grouped by the subsystem or pathway that their identifiers have in BiGG, VMH, KEGG or MetaCyc, so a group may be only a fragment of its pathway.
Identifiers like cdf:CD630_14490 are KEGG genes, often of other species, which seem to stand in for this genome's matching genes.

1. Gtp 8,9-Hydrolase, EC 3.5.4.16
   H2O + GTP → Formamidopyrimidine nucleoside triphosphate + H+  (cytosol)
   Genes: cdf:CD630_14490 or ccoc:CCON33237_0885 or fva:FV113G1_34140

2. Formamidopyrimidine Nucleoside Triphosphate Amidohydrolase, EC 3.5.4.16
   H2O + Formamidopyrimidine nucleoside triphosphate ⇌ 2,5-Diaminopyrimidine nucleoside triphosphate + Formate + H+  (cytosol)
   Genes: cdf:CD630_14490 or ccoc:CCON33237_0885 or fva:FV113G1_34140

3. 2,5-Diaminopyrimidine Nucleoside Triphosphate Mutase, EC 3.5.4.16
   2,5-Diaminopyrimidine nucleoside triphosphate ⇌ 2,5-Diamino-6-(5'-triphosphoryl-3',4'-trihydroxy-2'-oxopentyl)- amino-4-oxopyrimidine  (cytosol)
   Genes: cdf:CD630_14490 or ccoc:CCON33237_0885 or fva:FV113G1_34140

4. 2-Amino-4-Hydroxy-6-(Erythro-1,2,3-Trihydroxypropyl) Dihydropteridine Triphosphate Hydrolase, EC 3.5.4.16
   2,5-Diamino-6-(5'-triphosphoryl-3',4'-trihydroxy-2'-oxopentyl)- amino-4-oxopyrimidine → H2O + 7,8-Dihydroneopterin 3'-triphosphate  (cytosol)
   Genes: cdf:CD630_14490 or ccoc:CCON33237_0885 or fva:FV113G1_34140

5. 2-Amino-4-Hydroxy-6-(Erythro-1,2,3-Trihydroxypropyl) Dihydropteridine Triphosphate Phosphohydrolase (Alkaline Optimum), EC 3.1.3.1
   7,8-Dihydroneopterin 3'-triphosphate + 3 H2O → Dihydroneopterin + 3 Phosphate + 2 H+  (cytosol)
   Genes: pmo:Pmob_1448 or llm:llmg_1854

6. Dihydroneopterin Aldolase, EC 4.1.2.25
   Dihydroneopterin ⇌ Glycolaldehyde + 6-hydroxymethyl dihydropterin  (cytosol)
   Genes: cdf:CD630_14510

7. 2-amino-4-hydroxy-6-hydroxymethyldihydropteridine diphosphokinase, EC 2.7.6.3
   6-hydroxymethyl dihydropterin + ATP ⇌ AMP + 2 H+ + 2-Amino-4-hydroxy-6-hydroxymethyl-7-8-dihydropteridinediphosphate  (cytosol)
   Genes: cdf:CD630_14520

8. (2-amino-4-hydroxy-7,8-dihydropteridin-6-yl)methyl-diphosphate:4-aminobenzoate 2-amino-4-hydroxydihydropteridine-6-methenyltransferase, EC 2.5.1.15
   2-Amino-4-hydroxy-6-hydroxymethyl-7-8-dihydropteridinediphosphate + ABEE → Dihydropteroate + PPi  (cytosol)
   Genes: pdc:CDIF630_01614

9. 7,8-dihydrofolate synthetase, EC 6.3.2.12, 6.3.2.17
   ATP + L-Glutamate + Dihydropteroate → ADP + Phosphate + H+ + Dihydrofolate  (cytosol)
   Genes: erm:EYR00_09860 or cdc:CD196_3065

10. Molybdenum Cofactor Biosynthesis Protein 1, EC 4.1.99.18
   H2O + GTP → 8-amino-2,12,12-trihydroxy-4,4a,5a,6,9,10,11,11a,12,12a-decahydro-[1,3,2]dioxaphosphinino[4',5':5,6]pyrano[3,2-g]pteridine 2-oxide + PPi + H+  (cytosol)
   Genes: cdf:CD630_17130 or mev:Metev_1605 or abi:Aboo_1203

11. Aminodeoxychorismate Synthase, EC 2.6.1.85
   L-Glutamine + Chorismate ⇌ L-Glutamate + ADC  (cytosol)
   Genes: cdf:CD630_14450 or cdc:CD196_1318

12. Aminodeoxychorismate Lyase, EC 4.1.3.38
   ADC → ABEE + Pyruvate + H+  (cytosol)
   Genes: cdf:CD630_14470 or cst:CLOST_1762

Subsystem: Folate biosynthesis